Lactobacillus delbrueckii subsp. bulgaricus strain Vib44 (Tjmoutinho/Lactobacillus): Naphthalene degradation
Organism: Lactobacillus delbrueckii subsp. bulgaricus
7 reactions and 5 genes.
The model file names no subsystems; reactions are grouped by the subsystem or pathway that their identifiers have in BiGG, VMH, KEGG or MetaCyc, so a group may be only a fragment of its pathway.

reaction | equation | compartment | EC | gene rule | PMID
rxn04723 | H2O + NAD + 3-Methylsalicylaldehyde <-> NADH + 2 H+ + 3-Methylsalicylate | cytosol | 1.2.1.- | 1585_._11_._peg_._986 | -
(2-naphthyl)methanol:NAD+ oxidoreductase | NAD + (2-Naphthyl)methanol <-> NADH + H+ + 2-Naphthaldehyde | cytosol | 1.1.1.1 | 1585_._11_._peg_._1372 or 1585_._11_._peg_._1373 or 1585_._11_._peg_._1374 or 1585_._11_._peg_._1633 | -
rxn04737 | H2O + NAD + 2-Naphthaldehyde <-> NADH + 2 H+ + 2-Naphthoic acid | cytosol | 1.2.1.- | 1585_._11_._peg_._986 | -
salicylaldehyde:NAD+ oxidoreductase | H2O + NAD + Salicylaldehyde <-> NADH + 2 H+ + SALC | cytosol | 1.2.1.-, 1.2.1.65 | 1585_._11_._peg_._986 | -
1-hydroxymethylnaphthalene:NAD+ oxidoreductase | NAD + 1-Naphthalenemethanol <-> NADH + H+ + 1-Naphthaldehyde | cytosol | 1.1.1.1 | 1585_._11_._peg_._1372 or 1585_._11_._peg_._1373 or 1585_._11_._peg_._1374 or 1585_._11_._peg_._1633 | -
rxn04727 | H2O + NAD + 1-Naphthaldehyde <-> NADH + 2 H+ + 1-Naphthoic acid | cytosol | 1.2.1.- | 1585_._11_._peg_._986 | -
rxn04744 | H2O + NAD + 4-Hydroxymethylsalicylaldehyde <-> NADH + 2 H+ + 4-Hydroxymethylsalicylate | cytosol | 1.2.1.- | 1585_._11_._peg_._986 | -